Path2Models BMID000000142160: Lysine biosynthesis
Organism: Clostridium difficile BI1
18 reactions and 24 genes.
The model assigns no subsystems; reactions are grouped by the KEGG pathway of their KEGG reaction, so a group may be only a fragment of its pathway. Arrows are two-way because the pipeline did not curate directions.

reaction | equation | compartment | EC | gene rule | PMID
MNXR861_i: ATP:L-aspartate 4-phosphotransferase | ATP + L-aspartate(1-) <-> 4-phosphonato-L-aspartic acid(2-) + ADP | intracellular | 2.7.2.4 | CDBI1_06065 or CDBI1_09925 | -
MNXR832_i: L-Aspartate-4-semialdehyde:NADP+ oxidoreductase (phosphorylating) | H(+) + 4-phosphonato-L-aspartic acid(2-) + NADPH <-> L-aspartate 4-semialdehyde + NADP(+) + phosphate | intracellular | 1.2.1.11 | CDBI1_15790 | -
MNXR3044_i: L-Homoserine:NAD+ oxidoreductase | H(+) + NADH(2-) + L-aspartate 4-semialdehyde <-> L-homoserine zwitterion + NAD(+) | intracellular | 1.1.1.3 | CDBI1_05235 or CDBI1_07765 | -
MNXR3045_i: L-homoserine:NADP+ oxidoreductase | H(+) + L-aspartate 4-semialdehyde + NADPH <-> L-homoserine zwitterion + NADP(+) | intracellular | 1.1.1.3 | CDBI1_05235 or CDBI1_07765 | -
MNXR1556_i: 2,3,4,5-Tetrahydrodipicolinate:NADP+ oxidoreductase | H(+) + NADPH + (S)-2,3-dihydrodipicolinate <-> (S)-2,3,4,5-tetrahydrodipicolinate(2-) + NADP(+) | intracellular | 1.3.1.26 | CDBI1_02050 or CDBI1_15800 or CDBI1_15815 | -
MNXR15595_i: 2,3,4,5-Tetrahydrodipicolinate:NAD+ oxidoreductase | H(+) + NADH(2-) + (S)-2,3-dihydrodipicolinate <-> (S)-2,3,4,5-tetrahydrodipicolinate(2-) + NAD(+) | intracellular | 1.3.1.26 | CDBI1_02050 or CDBI1_15800 or CDBI1_15815 | -
MNXR5036_i: Succinyl-CoA:2,3,4,5-tetrahydropyridine-2,6-dicarboxylate N-succinyltransferase | H2O + (S)-2,3,4,5-tetrahydrodipicolinate(2-) + succinyl-CoA(5-) <-> CoA + L-2-succinylamino-6-oxoheptanedioate(3-) | intracellular | 2.3.1.117 | CDBI1_15805 | -
MNXR32377_i: N-Succinyl-L-2,6-diaminoheptanedioate:2-oxoglutarate amino-transferase | L-2-succinylamino-6-oxoheptanedioate(3-) + L-glutamate <-> N-(3-carboxylatopropionyl)-LL-2,6-diaminopimelate(2-) + 2-oxoglutarate | intracellular | 2.6.1.17 | CDBI1_09840 | -
MNXR30562_i: L-2-aminoadipate:2-oxoglutarate aminotransferase | 2-oxoglutarate + L-2-aminoadipate <-> 2-oxoadipate(2-) + L-glutamate | intracellular | 2.6.1.39 | CDBI1_18120 | -
MNXR2925_i: acetyl-CoA:2-oxoglutarate C-acetyltransferase (thioester-hydrolysing, carboxymethyl forming) | H2O + 2-oxoglutarate + acetyl-CoA(4-) <-> H(+) + (2R)-homocitrate + CoA | intracellular | 2.3.3.14, 4.1.3.21 | CDBI1_04005 | -
MNXR3441_i: 2-Hydroxybutane-1,2,4-tricarboxylate hydro-lyase | H2O + but-1-ene-1,2,4-tricarboxylate <-> (2R)-homocitrate | intracellular | 4.2.1.114, 4.2.1.36, 4.2.1.79 | CDBI1_04010 | -
MNXR4792_i: N-Succinyl-LL-2,6-diaminoheptanedioate amidohydrolase | succinate(2-) + (2S,6S)-2,6-diaminopimelic acid dizwitterion <-> N-(3-carboxylatopropionyl)-LL-2,6-diaminopimelate(2-) + H2O | intracellular | 3.5.1.18 | CDBI1_01555 | -
MNXR61396_i: L-aspartate-4-semialdehyde hydro-lyase [adding pyruvate and cyclizing; (2S,4S)-4-hydroxy-2,3,4,5-tetrahydrodipicolinate-forming] | pyruvate + L-aspartate 4-semialdehyde <-> H(+) + H2O + (4S)-4-hydroxy-2,3,4,5-tetrahydro-(2S)-dipicolinate | intracellular | 4.3.3.-, 4.3.3.7 | CDBI1_14425 or CDBI1_15785 or CDBI1_15795 or CDBI1_17940 | -
MNXR5251_i: UDP-N-acetylmuramoyl-L-alanyl-D-glutamyl-meso-2,6-diaminoheptanedioate:D-alanyl-D-alanine ligase(ADP-forming) | H(+) + UDP-N-acetylmuramoyl-L-alanyl-D-glutamyl-6-carboxy-L-lysyl-D-alanyl-D-alanine + ADP + phosphate <-> UDP-N-acetylmuramoyl-L-alanyl-D-gamma-glutamyl-meso-2,6-diaminoheptanedioate(4-) + ATP + D-alanyl-D-alanine | intracellular | 6.3.2.10, 6.3.2.15 | CDBI1_12920 | -
MNXR5186_i: UDP-N-acetylmuramoyl-L-alanyl-D-glutamate:(L)-meso-2,6-diaminoheptanedioate gamma-ligase (ADP-forming) | H(+) + UDP-N-acetylmuramoyl-L-alanyl-D-gamma-glutamyl-meso-2,6-diaminoheptanedioate(4-) + ADP + phosphate <-> ATP + meso-2,6-diaminopimelic acid dizwitterion + UDP-N-acetylmuramoyl-L-alanyl-D-glutamate(4-) | intracellular | 6.3.2.13 | CDBI1_12965 | -
MNXR1432_i: LL-2,6-Diaminoheptanedioate 2-epimerase | (2S,6S)-2,6-diaminopimelic acid dizwitterion <-> meso-2,6-diaminopimelic acid dizwitterion | intracellular | 5.1.1.7 | CDBI1_12590 | -
MNXR1430_i: meso-2,6-diaminoheptanedioate carboxy-lyase (L-lysine-forming) | H(+) + meso-2,6-diaminopimelic acid dizwitterion <-> CO(2) + L-lysinium(1+) | intracellular | 4.1.1.20 | CDBI1_08935 or CDBI1_09920 | -
MNXR6536_i: N6-Acetyl-LL-2,6-diaminoheptanedioate amidohydrolase | acetate + (2S,6S)-2,6-diaminopimelic acid dizwitterion <-> N-acetyl-LL-2,6-diaminopimelate(1-) + H2O | intracellular | 3.5.1.47 | CDBI1_15775 | -

Genes: CDBI1_06065, CDBI1_09925, CDBI1_15790, CDBI1_05235, CDBI1_07765, CDBI1_12920, CDBI1_14425, CDBI1_15785, CDBI1_15795, CDBI1_17940, CDBI1_02050, CDBI1_15800, CDBI1_15815, CDBI1_15805, CDBI1_09840, CDBI1_15775, CDBI1_01555, CDBI1_12590, CDBI1_08935, CDBI1_09920, CDBI1_18120, CDBI1_04005, CDBI1_12965, CDBI1_04010